Histidine metabolism in Alkaliphilus oremlandii (strain OhILAs)
Subsystem of Path2Models BMID000000140821, a genome-scale metabolic model of Alkaliphilus oremlandii (strain OhILAs). It holds 19 reactions and 16 genes.
The model assigns no subsystems; reactions are grouped by the KEGG pathway of their KEGG reaction, so a group may be only a fragment of its pathway. Arrows are two-way because the pipeline did not curate directions.

1. 4-imidazolone-5-propanoate amidohydrolase (MNXR55662_i), EC 3.5.2.7
   H(+) + H2O + 4-Imidazolone-5-propanoate <-> H(+) + N-formimidoyl-L-glutamate(1-)  (intracellular)
   Genes: Clos_1188 or MetaCyc_GHBG_1215_MONOMER

2. 5-Formiminotetrahydrofolate:L-glutamate N-formiminotransferase (MNXR32839_i), EC 2.1.2.5, 4.3.1.4
   L-glutamate + 5-formimidoyltetrahydrofolate(2-) <-> N-formimidoyl-L-glutamate(1-) + (6S)-5,6,7,8-tetrahydrofolate  (intracellular)
   Genes: Clos_0361 or Clos_0580 or MetaCyc_GHBG_376_MONOMER

3. N-Formimino-L-glutamate formiminohydrolase (MNXR33152_i), EC 3.5.3.8
   H2O + N-formimidoyl-L-glutamate(1-) <-> formamide + L-glutamate  (intracellular)
   Genes: Clos_0361 or Clos_0580 or MetaCyc_GHBG_242_MONOMER

4. 5-Amino-2-oxopentanoate:2-oxoglutarate aminotransferase (MNXR31722_i), EC 2.6.1.9
   3-(imidazol-4-yl)-2-oxopropyl phosphate(2-) + L-glutamate <-> L-histidinol phosphate(1-) + 2-oxoglutarate  (intracellular)
   Genes: Clos_0073 or MetaCyc_GHBG_88_MONOMER

5. R00270 (MNXR14553_i)
   H(+) + H2O + 4-oxoglutaramate <-> H(+) + NH4(+) + 2-oxoglutarate  (intracellular)

6. L-histidine ammonia-lyase (urocanate-forming) (MNXR2963_i), EC 4.3.1.3
   NH4(+) + trans-urocanate <-> L-histidine zwitterion  (intracellular)
   Genes: Clos_1187 or MetaCyc_GHBG_1214_MONOMER

7. S-adenosyl-L-methionine:L-histidine N-methyltransferase (MNXR790_i), EC 2.1.1.-
   H(+) + S-adenosyl-L-homocysteine + N(pros)-methyl-L-histidine <-> L-histidine zwitterion + S-adenosyl-L-methionine  (intracellular)
   Genes: Clos_0725

8. L-histidinal:NAD+ oxidoreductase (MNXR59227_i), EC 1.1.1.23
   H2O + L-histidinal + NAD(+) <-> 2 H(+) + NADH(2-) + L-histidine zwitterion  (intracellular)

9. Imidazole acetaldehyde:NAD+ oxidoreductase (MNXR3098_i), EC 1.2.1.3
   2 H(+) + NADH(2-) + imidazole-4-acetate <-> imidazole-4-acetaldehyde + H2O + NAD(+)  (intracellular)
   Genes: Clos_0626

10. L-Histidinol:NAD+ oxidoreductase (MNXR58251_i), EC 1.1.1.23
   H(+) + NADH(2-) + L-histidinal <-> L-histidinol(1+) + NAD(+)  (intracellular)

11. L-Histidinol-phosphate phosphohydrolase (MNXR2969_i), EC 3.1.3.15
   L-histidinol(1+) + phosphate <-> L-histidinol phosphate(1-) + H2O  (intracellular)
   Genes: Clos_0339 or MetaCyc_GHBG_354_MONOMER

12. R04558 (MNXR31741_i), EC 2.4.2.-, 4.1.3.-
   H(+) + D-erythro-1-(imidazol-4-yl)glycerol 3-phosphate(2-) + 5-amino-1-(5-phospho-D-ribosyl)imidazole-4-carboxamide(2-) + L-glutamate <-> 5-[(5-phospho-1-deoxy-D-ribulos-1-ylimino)methylamino]-1-(5-phospho-D-ribosyl)imidazole-4-carboxamide + L-glutamine zwitterion  (intracellular)

13. N-(5'-Phospho-D-ribosylformimino)-5-amino-1- (5''-phospho-D-ribosyl)-4-imidazolecarboxamide ketol-isomerase (MNXR4439_i), EC 5.3.1.16
   1-(5-phospho-D-ribosyl)-5-[(5-phospho-D-ribosylamino)methylideneamino]imidazole-4-carboxamide(4-) <-> 5-[(5-phospho-1-deoxy-D-ribulos-1-ylimino)methylamino]-1-(5-phospho-D-ribosyl)imidazole-4-carboxamide  (intracellular)

14. 4,5-Dihydro-4-oxo-5-imidazolepropanoate hydro-lyase (MNXR56038_i), EC 4.2.1.49
   H(+) + 4-Imidazolone-5-propanoate <-> H(+) + H2O + trans-urocanate  (intracellular)
   Genes: Clos_0579 or MetaCyc_GHBG_605_MONOMER

15. 1-(5-phospho-D-ribosyl)-ATP:diphosphate phospho-alpha-D-ribosyl-transferase (MNXR55088_i), EC 2.4.2.17
   ATP + 5-phosphoribosyl diphosphate <-> diphosphate(3-) + 1-(5-phospho-D-ribosyl)-ATP  (intracellular)

16. Phosphoribosyl-ATP pyrophosphohydrolase (MNXR4426_i), EC 3.6.1.31
   H(+) + diphosphate(3-) + 1-(5-phosphoribosyl)-5'-AMP <-> 1-(5-phospho-D-ribosyl)-ATP + H2O  (intracellular)

17. 1-(5-phospho-D-ribosyl)-AMP 1,6-hydrolase (MNXR4424_i), EC 3.5.4.19
   1-(5-phospho-D-ribosyl)-5-[(5-phospho-D-ribosylamino)methylideneamino]imidazole-4-carboxamide(4-) <-> 1-(5-phosphoribosyl)-5'-AMP + H2O  (intracellular)

18. D-erythro-1-(Imidazol-4-yl)glycerol 3-phosphate hydro-lyase (MNXR3090_i), EC 4.2.1.19
   3-(imidazol-4-yl)-2-oxopropyl phosphate(2-) + H2O <-> D-erythro-1-(imidazol-4-yl)glycerol 3-phosphate(2-)  (intracellular)

19. R04282 (MNXR59621_i)
   H(+) + H2O + 4-Imidazolone-5-propanoate <-> H(+) + formyl-isoglutamine  (intracellular)